Pathway: Nitrogen cycle - Flavobacterium anhuiense
KEGG pathway fjg01310
Organism: Flavobacterium anhuiense (Prokaryotes > Bacteria > Bacteroidota > Flavobacterium)
Derived from the reference map by orthology, which does not show that the pathway is active here.
Class: Pathway map

Assimilatory nitrate reduction, nitrate => ammonia (module M00531, partly present):
1) Nitrate => Nitrite. Nitrite + H2O + 2 Oxidized ferredoxin <=> Nitrate + 2 Reduced ferredoxin (R00791, EC 1.7.7.2). Catalysed by ferredoxin-nitrate reductase: narB (BB050_02956).
2) Nitrite => Ammonia. Ammonia + 3 NAD+ + 2 H2O <=> Nitrite + 3 NADH + 3 H+ (R00787, EC 1.7.1.15). Catalysed by nitrite reductase (NADH) large subunit: nasD (BB050_02967); nitrite reductase (NADH) small subunit: nirD (BB050_02966).

Further reactions:
* Nitric oxide => Nitrous oxide. 2 Nitric oxide + 2 Ferrocytochrome c + 2 H+ <=> Nitrous oxide + 2 Ferricytochrome c + H2O (R00294, EC 1.7.2.5). Catalysed by nitric oxide reductase subunit B: norB (BB050_00225).
* Nitrous oxide => Nitrogen. Nitrogen + 2 Ferricytochrome c + H2O <=> Nitrous oxide + 2 Ferrocytochrome c + 2 H+ (R02804, EC 1.7.2.4). Catalysed by nitrous-oxide reductase: nosZ (BB050_03580).
